Pathway: Biosynthesis of various plant secondary metabolites - Acinetobacter sp. TGL-Y2
KEGG pathway acv00999
Organism: Acinetobacter sp. TGL-Y2 (Prokaryotes > Bacteria > other Gammaproteobacteria > Acinetobacter)
Genes are placed on KEGG's reference pathway by orthology. The organism may not use every step.
Class: Metabolism > Biosynthesis of other secondary metabolites

## Reactions
L-Methionine => S-Adenosyl-L-methionine. Orthophosphate + Diphosphate + S-Adenosyl-L-methionine <=> ATP + L-Methionine + H2O (R00177, EC 2.5.1.6). Catalysed by S-adenosylmethionine synthetase: AMD27_09360.
3-Dehydroshikimate => 3,5-Dehydroshikimate. 3-Dehydroshikimate + NADP+ <=> 3,5-Dehydroshikimate + NADPH + H+ (R12885, EC 1.1.1.25). Catalysed by shikimate dehydrogenase: AMD27_14230.
